Path2Models BMID000000141919: Carbon fixation pathways in prokaryotes
Organism: Ralstonia pickettii (strain 12J)
33 reactions and 114 genes.
The model assigns no subsystems; reactions are grouped by the KEGG pathway of their KEGG reaction, so a group may be only a fragment of its pathway. Arrows are two-way because the pipeline did not curate directions.

1. Succinate:CoA ligase (ADP-forming), EC 6.2.1.4, 6.2.1.5
   ADP + phosphate + succinyl-CoA(5-) ⇌ CoA + succinate(2-) + ATP  (intracellular)
   Genes: Rpic_0474 or Rpic_0475
   KEGG R00405

2. Succinate:(acceptor) oxidoreductase, EC 1.3.5.1, 1.3.99.1
   H(+) + succinate(2-) + FAD ⇌ H(+) + FADH2 + fumarate(2-)  (intracellular)
   Genes: Rpic_2148 or Rpic_2149 or Rpic_2150 or Rpic_2151 or Rpic_2513 or Rpic_4356 or Rpic_4357 or Rpic_4358 or Rpic_4359
   KEGG R00408

3. (S)-malate hydro-lyase (fumarate-forming), EC 4.2.1.2
   H2O + fumarate(2-) ⇌ (S)-malate  (intracellular)
   Genes: Rpic_2102 or Rpic_4127 or MetaCyc_GH94_4185_MONOMER
   KEGG R01082

4. (S)-malate:NAD+ oxidoreductase, EC 1.1.1.299, 1.1.1.37, 1.1.1.38
   H(+) + NADH(2-) + oxaloacetate ⇌ NAD(+) + (S)-malate  (intracellular)
   Genes: Rpic_2153 or MetaCyc_GH94_1324_MONOMER
   KEGG R00342

5. succinyl-CoA:malate CoA-transferase, EC 2.8.3.-
   succinyl-CoA(5-) + (S)-malate ⇌ (S)-malyl-CoA + succinate(2-)  (intracellular)
   Genes: Rpic_0474 or Rpic_0475
   KEGG R00406

6. (3S)-3-carboxy-3-hydroxypropanoyl-CoA glyoxylate-lyase (acetyl-CoA-forming), EC 4.1.3.24
   acetyl-CoA(4-) + glyoxylate ⇌ (S)-malyl-CoA  (intracellular)
   Genes: MetaCyc_GH94_2184_MONOMER
   KEGG R00473

7. (S)-3-Hydroxybutanoyl-CoA:NAD+ oxidoreductase, EC 1.1.1.157, 1.1.1.211, 1.1.1.35
   H(+) + NADH(2-) + acetoacetyl-CoA(4-) ⇌ (S)-3-hydroxybutanoyl-CoA(4-) + NAD(+)  (intracellular)
   Genes: Rpic_0349 or Rpic_1447 or Rpic_4929 or Rpic_0090 or Rpic_2168
   KEGG R01975

8. (S)-3-Hydroxybutanoyl-CoA hydro-lyase, EC 4.2.1.-, 4.2.1.116, 4.2.1.17, 4.2.1.55
   H2O + crotonoyl-CoA(4-) ⇌ (S)-3-hydroxybutanoyl-CoA(4-)  (intracellular)
   Genes: Rpic_0159 or Rpic_2628 or Rpic_3114 or Rpic_4929 or MetaCyc_GH94_3893_MONOMER or MetaCyc_GH94_3943_MONOMER or MetaCyc_GH94_4035_MONOMER or MetaCyc_GH94_4036_MONOMER or MetaCyc_GH94_4539_MONOMER or MetaCyc_GH94_4770_MONOMER or MetaCyc_GH94_101_MONOMER or MetaCyc_GH94_117_MONOMER or MetaCyc_GH94_158_MONOMER or MetaCyc_GH94_352_MONOMER or MetaCyc_GH94_2199_MONOMER or MetaCyc_GH94_2665_MONOMER or MetaCyc_GH94_3159_MONOMER or MetaCyc_GH94_3160_MONOMER
   KEGG R03026

9. 5-methyltetrahydrofolate:NAD+ oxidoreductase, EC 1.5.1.20
   H(+) + NADH(2-) + (6R)-5,10-methylenetetrahydrofolate ⇌ 5-methyltetrahydrofolate(2-) + NAD(+)  (intracellular)
   Genes: Rpic_3658 or MetaCyc_GH94_3715_MONOMER
   KEGG R07168

10. isocitrate hydro-lyase (cis-aconitate-forming), EC 4.2.1.3
   H2O + cis-aconitate(3-) ⇌ isocitrate(3-)  (intracellular)
   Genes: Rpic_2158 or Rpic_3859 or Rpic_4479 or Rpic_4553
   KEGG R01900

11. Isocitrate:NADP+ oxidoreductase (decarboxylating), EC 1.1.1.42
   CO(2) + 2-oxoglutarate + NADPH ⇌ NADP(+) + isocitrate(3-)  (intracellular)
   Genes: Rpic_2752
   KEGG R00267

12. 3-hydroxypropionate:NADP+ oxidoreductase, EC 1.1.1.-, 1.1.1.298
   H(+) + 3-oxopropanoate + NADPH ⇌ NADP(+) + 3-hydroxypropanoate  (intracellular)
   Genes: Rpic_0679 or Rpic_0870 or MetaCyc_GH94_681_MONOMER
   KEGG R09289

13. 3-hydroxypropionate:CoA ligase (AMP-forming), EC 6.2.1.36
   diphosphate(3-) + 3-hydroxypropanoyl-CoA(4-) + AMP ⇌ CoA + ATP + 3-hydroxypropanoate  (intracellular)
   Genes: MetaCyc_GH94_2065_MONOMER
   KEGG R09286

14. 3-oxopropanoate:NADP+ oxidoreductase (CoA-malonylating), EC 1.2.1.-, 1.2.1.18, 1.2.1.75
   H(+) + malonyl-CoA(5-) + NADPH ⇌ CoA + 3-oxopropanoate + NADP(+)  (intracellular)
   Genes: Rpic_3975 or Rpic_4274
   KEGG R00740

15. 5,10-methylenetetrahydrofolate:NADP+ oxidoreductase, EC 1.5.1.5
   (6R)-5,10-methylenetetrahydrofolate + NADP(+) ⇌ (6R)-5,10-methenyltetrahydrofolate + NADPH  (intracellular)
   Genes: Rpic_1950 or MetaCyc_GH94_1974_MONOMER
   KEGG R01220

16. 5,10-Methenyltetrahydrofolate 5-hydrolase (decyclizing), EC 3.5.4.9, 6.3.4.3
   H2O + (6R)-5,10-methenyltetrahydrofolate ⇌ H(+) + 10-formyltetrahydrofolate(2-)  (intracellular)
   Genes: Rpic_1950 or MetaCyc_GH94_1974_MONOMER
   KEGG R01655

17. Formate:tetrahydrofolate ligase (ADP-forming), EC 3.5.4.9, 6.3.4.3
   ATP + formate + (6S)-5,6,7,8-tetrahydrofolate ⇌ 10-formyltetrahydrofolate(2-) + ADP + phosphate  (intracellular)
   Genes: Rpic_0380 or Rpic_2722
   KEGG R00943

18. formate:NADP+ oxidoreductase, EC 1.2.1.2, 1.2.1.43
   formate + NADP(+) ⇌ CO(2) + NADPH  (intracellular)
   Genes: Rpic_2583 or Rpic_2585 or Rpic_2586 or Rpic_4642 or MetaCyc_GH94_4449_MONOMER or MetaCyc_GH94_4705_MONOMER or MetaCyc_GH94_2617_MONOMER or MetaCyc_GH94_2620_MONOMER
   KEGG R00134

19. phosphate:oxaloacetate carboxy-lyase (adding phosphate;phosphoenolpyruvate-forming), EC 4.1.1.31
   H(+) + oxaloacetate + phosphate ⇌ CO(2) + H2O + phosphoenolpyruvate  (intracellular)
   Genes: Rpic_2572 or Rpic_3739
   KEGG R00345

20. carbon-monoxide,water:ferredoxin oxidoreductase, EC 1.2.7.4
   CO(2) + reduced ferredoxin ⇌ oxidized ferredoxin + H2O + carbon monoxide(1+)  (intracellular)
   Genes: Rpic_1352 or Rpic_1354
   KEGG R07157

21. pyruvate:ferredoxin 2-oxidoreductase (CoA-acetylating), EC 1.2.7.-, 1.2.7.1
   H(+) + CO(2) + reduced ferredoxin + acetyl-CoA(4-) ⇌ CoA + oxidized ferredoxin + pyruvate  (intracellular)
   Genes: Rpic_1099 or Rpic_1944 or Rpic_1946 or Rpic_1947 or Rpic_4645 or Rpic_4646 or Rpic_4647
   KEGG R01196

22. 2-oxoglutarate:ferredoxin oxidoreductase (decarboxylating), EC 1.2.7.3
   2 H(+) + CO(2) + 2 reduced ferredoxin + succinyl-CoA(5-) ⇌ CoA + 2 oxidized ferredoxin + 2-oxoglutarate  (intracellular)
   Genes: Rpic_1097 or Rpic_1098 or Rpic_1099 or Rpic_1944
   KEGG R01197

23. ATP:pyruvate,water phosphotransferase, EC 2.7.9.2
   H2O + pyruvate + ATP ⇌ 2 H(+) + AMP + phosphoenolpyruvate + phosphate  (intracellular)
   Genes: Rpic_1298 or Rpic_3805 or Rpic_4390 or Rpic_0492 or Rpic_3482 or MetaCyc_GH94_1316_MONOMER or MetaCyc_GH94_3863_MONOMER or MetaCyc_GH94_4448_MONOMER
   KEGG R00199

24. Pyruvate:carbon-dioxide ligase (ADP-forming), EC 6.4.1.1
   pyruvate + ATP + bicarbonate ⇌ H(+) + oxaloacetate + ADP + phosphate  (intracellular)
   Genes: MetaCyc_GH94_3071_MONOMER
   KEGG R00344

25. acetyl-CoA:oxaloacetate C-acetyltransferase [(pro-S)-carboxymethyl-forming, ADP-phosphorylating], EC 2.3.3.8, 4.1.3.6
   CoA + citrate + ATP ⇌ acetyl-CoA(4-) + oxaloacetate + ADP + phosphate  (intracellular)
   Genes: Rpic_2146 or Rpic_3564 or Rpic_4041 or Rpic_2154
   KEGG R00352

26. Acetate:CoA ligase (AMP-forming), EC 6.2.1.1
   diphosphate(3-) + AMP + acetyl-CoA(4-) ⇌ CoA + acetate + ATP  (intracellular)
   Genes: Rpic_2099 or Rpic_3974 or Rpic_4143 or Rpic_4644 or MetaCyc_GH94_4707_MONOMER or MetaCyc_GH94_2129_MONOMER
   KEGG R00235

27. ATP:acetate phosphotransferase, EC 2.7.2.1, 2.7.2.15
   acetyl phosphate(2-) + ADP ⇌ acetate + ATP  (intracellular)
   Genes: Rpic_4317 or MetaCyc_GH94_4375_MONOMER
   KEGG R00315

28. Acetyl-CoA:acetyl-CoA C-acetyltransferase, EC 2.3.1.16, 2.3.1.9
   CoA + acetoacetyl-CoA(4-) ⇌ 2 acetyl-CoA(4-)  (intracellular)
   Genes: Rpic_0126 or Rpic_0414 or Rpic_1445 or Rpic_1910 or Rpic_1915 or Rpic_4928
   KEGG R00238

29. Acetyl-CoA:carbon-dioxide ligase (ADP-forming), EC 6.4.1.2
   H(+) + malonyl-CoA(5-) + ADP + phosphate ⇌ acetyl-CoA(4-) + ATP + bicarbonate  (intracellular)
   Genes: Rpic_1010 or Rpic_2134 or Rpic_3031 or Rpic_3032
   KEGG R00742

30. acetyl-CoA:phosphate acetyltransferase, EC 2.3.1.8
   CoA + acetyl phosphate(2-) ⇌ acetyl-CoA(4-) + phosphate  (intracellular)
   Genes: MetaCyc_GH94_4374_MONOMER
   KEGG R00230

31. citrate hydro-lyase (cis-aconitate-forming), EC 4.2.1.3, 4.2.1.4
   H2O + cis-aconitate(3-) ⇌ citrate  (intracellular)
   Genes: Rpic_2158 or Rpic_3859 or Rpic_4479 or Rpic_4553 or MetaCyc_GH94_4537_MONOMER or MetaCyc_GH94_4615_MONOMER or MetaCyc_GH94_2188_MONOMER or MetaCyc_GH94_3918_MONOMER
   KEGG R01325

32. (R)-Methylmalonyl-CoA CoA-carbonylmutase, EC 5.4.99.2
   succinyl-CoA(5-) ⇌ (R)-methylmalonyl-CoA(5-)  (intracellular)
   Genes: Rpic_0089
   KEGG R00833

33. 3-Hydroxypropionyl-CoA hydro-lyase, EC 4.2.1.116, 4.2.1.17
   H2O + acryloyl-CoA(4-) ⇌ 3-hydroxypropanoyl-CoA(4-)  (intracellular)
   Genes: Rpic_0159 or Rpic_2628 or Rpic_3114 or Rpic_4929 or MetaCyc_GH94_2065_MONOMER
   KEGG R03045

Genes: Rpic_2099, Rpic_3974, Rpic_4143, Rpic_4644, MetaCyc_GH94_4707_MONOMER, MetaCyc_GH94_2129_MONOMER, Rpic_0474, Rpic_0475, Rpic_2102, Rpic_4127, MetaCyc_GH94_4185_MONOMER, Rpic_2158, Rpic_3859, Rpic_4479, Rpic_4553, MetaCyc_GH94_4537_MONOMER, MetaCyc_GH94_4615_MONOMER, MetaCyc_GH94_2188_MONOMER, MetaCyc_GH94_3918_MONOMER, Rpic_2153, MetaCyc_GH94_1324_MONOMER, Rpic_0349, Rpic_1447, Rpic_4929, Rpic_0090, Rpic_2168, Rpic_0159, Rpic_2628, Rpic_3114, MetaCyc_GH94_3893_MONOMER, MetaCyc_GH94_3943_MONOMER, MetaCyc_GH94_4035_MONOMER, MetaCyc_GH94_4036_MONOMER, MetaCyc_GH94_4539_MONOMER, MetaCyc_GH94_4770_MONOMER, MetaCyc_GH94_101_MONOMER, MetaCyc_GH94_117_MONOMER, MetaCyc_GH94_158_MONOMER, MetaCyc_GH94_352_MONOMER, MetaCyc_GH94_2199_MONOMER, MetaCyc_GH94_2665_MONOMER, MetaCyc_GH94_3159_MONOMER, MetaCyc_GH94_3160_MONOMER, Rpic_0126, Rpic_0414, Rpic_1445, Rpic_1910, Rpic_1915, Rpic_4928, Rpic_0679, Rpic_0870, MetaCyc_GH94_681_MONOMER, Rpic_0089, MetaCyc_GH94_2065_MONOMER, Rpic_4317, MetaCyc_GH94_4375_MONOMER, Rpic_2752, Rpic_2572, Rpic_3739, Rpic_1298, Rpic_3805, Rpic_4390, Rpic_0492, Rpic_3482, MetaCyc_GH94_1316_MONOMER, MetaCyc_GH94_3863_MONOMER, MetaCyc_GH94_4448_MONOMER, Rpic_1010, Rpic_2134, Rpic_3031, Rpic_3032, Rpic_3975, Rpic_4274, Rpic_2148, Rpic_2149, Rpic_2150, Rpic_2151, Rpic_2513, Rpic_4356, Rpic_4357, Rpic_4358, Rpic_4359, Rpic_3658, MetaCyc_GH94_3715_MONOMER, Rpic_1950, MetaCyc_GH94_1974_MONOMER, Rpic_1352, Rpic_1354, Rpic_0380, Rpic_2722, Rpic_1099, Rpic_1944, Rpic_1946, Rpic_1947, Rpic_4645, Rpic_4646, Rpic_4647, Rpic_2146, Rpic_3564, Rpic_4041, Rpic_2154, Rpic_1097, Rpic_1098, Rpic_2583, Rpic_2585, Rpic_2586, Rpic_4642, MetaCyc_GH94_4449_MONOMER, MetaCyc_GH94_4705_MONOMER, MetaCyc_GH94_2617_MONOMER, MetaCyc_GH94_2620_MONOMER, MetaCyc_GH94_4374_MONOMER, MetaCyc_GH94_3071_MONOMER, MetaCyc_GH94_2184_MONOMER